Glutathione metabolism in Rhodotorula toruloides NP11
Subsystem of Rhodosporidium toruloides-GEM_v1.3.0 (ranaabarghout/kinGEMs), a genome-scale metabolic model of Rhodotorula toruloides NP11. It holds 30 reactions and 26 genes.
The model file names no subsystems; reactions are grouped by the subsystem or pathway that their identifiers have in BiGG, VMH, KEGG or MetaCyc, so a group may be only a fragment of its pathway.

1. isocitrate dehydrogenase (NADP+), peroxisomal, EC 1.1.1.42
   isocitrate + NADP(+) -> 2-oxoglutarate + CO2 + NADPH  (peroxisome)
   Genes: RHTO_04315
   Note: Included by getModelFromHomology

2. ornithine decarboxylase, EC 4.1.1.17
   H+ + ornithine -> CO2 + putrescine  (cytoplasm)
   Genes: RHTO_05034
   Note: Included by getModelFromHomology

3. spermidine synthase, EC 2.5.1.16
   putrescine + S-adenosylmethioninamine -> 5'-S-methyl-5'-thioadenosine + H+ + spermidine  (cytoplasm)
   Genes: RHTO_04540
   Note: Included by getModelFromHomology

4. spermine synthase, EC 2.5.1.22
   S-adenosylmethioninamine + spermidine -> 5'-S-methyl-5'-thioadenosine + H+ + spermine  (cytoplasm)
   Genes: RHTO_04540
   Note: Included by getModelFromHomology

5. ribonucleotide reductase, EC 1.17.4.1
   ADP + TRX1 -> dADP + H2O + TRX1 disulphide  (cytoplasm)
   Genes: RHTO_01070 or RHTO_04356 or RHTO_06445
   Note: Included by getModelFromHomology

6. ribonucleotide reductase, EC 1.17.4.1
   ADP + TRX1 -> dADP + H2O + TRX1 disulphide  (nucleus)
   Genes: RHTO_01070 or RHTO_04356 or RHTO_06445
   Note: Included by getModelFromHomology

7. ribonucleotide reductase, EC 1.17.4.1
   CDP + TRX1 -> dCDP + H2O + TRX1 disulphide  (cytoplasm)
   Genes: RHTO_01070 or RHTO_04356 or RHTO_06445
   Note: Included by getModelFromHomology

8. ribonucleotide reductase, EC 1.17.4.1
   CDP + TRX1 -> dCDP + H2O + TRX1 disulphide  (nucleus)
   Genes: RHTO_01070 or RHTO_04356 or RHTO_06445
   Note: Included by getModelFromHomology

9. ribonucleotide reductase, EC 1.17.4.1
   GDP + TRX1 -> dGDP + H2O + TRX1 disulphide  (cytoplasm)
   Genes: RHTO_01070 or RHTO_04356 or RHTO_06445
   Note: Included by getModelFromHomology

10. ribonucleotide reductase, EC 1.17.4.1
   GDP + TRX1 -> dGDP + H2O + TRX1 disulphide  (nucleus)
   Genes: RHTO_01070 or RHTO_04356 or RHTO_06445
   Note: Included by getModelFromHomology

11. thioredoxin reductase (NADPH), EC 1.8.1.7, 1.8.1.9
   H+ + NADPH + TRX1 disulphide -> NADP(+) + TRX1  (mitochondrion)
   Genes: (RHTO_05321 and RHTO_06693) or (RHTO_05321 and RHTO_03104)
   Note: Included by getModelFromHomology

12. isocitrate dehydrogenase, EC 1.1.1.42
   isocitrate + NADP(+) -> 2-oxoglutarate + CO2 + NADPH  (mitochondrion)
   Genes: RHTO_04315
   Note: Included by getModelFromHomology

13. Glutathione S-transferase 1 (EC 2.5.1.18) (GST-I)
   RX + glutathione -> HX + R-S-glutathione  (endoplasmic reticulum)
   Genes: RHTO_00450
   Note: Included by getModelFromHomology

14. 5-oxo-L-proline amidohydrolase (ATP-hydrolysing), EC 3.5.2.9
   ATP + 2 H2O + 5-oxo-L-proline -> ADP + H+ + L-glutamate + phosphate  (cytoplasm)
   Genes: RHTO_02952 or RHTO_04009 or RHTO_04010 or RHTO_05313
   Note: Included by getModelFromHomology

15. gamma-glutamylcysteine synthetase, EC 6.3.2.2
   ATP + L-cysteine + L-glutamate -> ADP + H+ + L-gamma-glutamyl-L-cysteine + phosphate  (cytoplasm)
   Genes: RHTO_06095
   Note: Included by getModelFromHomology

16. glutathione synthetase, EC 6.3.2.3
   ATP + L-gamma-glutamyl-L-cysteine + L-glycine -> ADP + glutathione + H+ + phosphate  (cytoplasm)
   Genes: RHTO_07794
   Note: Included by getModelFromHomology

17. g-glutamyltransferase, EC 2.3.2.2, 3.4.19.13
   glutathione + L-alanine -> L-cysteinylglycine + L-gamma-glutamyl-L-alanine  (cytoplasm)
   Genes: RHTO_07703
   Note: Included by getModelFromHomology

18. L-cysteinylglycine dipeptidase, EC 3.4.13.-
   H2O + L-cysteinylglycine -> L-cysteine + L-glycine  (cytoplasm)
   Genes: RHTO_06921
   Note: Included by getModelFromHomology

19. glutathione peridoxase, EC 1.11.1.15, 1.11.1.9
   2 glutathione + hydrogen peroxide -> glutathione disulfide + 2 H2O  (cytoplasm)
   Genes: RHTO_00225 or RHTO_07569
   Note: Included by getModelFromHomology

20. glutathione oxidoreductase, EC 1.8.1.7
   glutathione disulfide + H+ + NADPH -> 2 glutathione + NADP(+)  (cytoplasm)
   Genes: (RHTO_04201 and RHTO_03104) or (RHTO_05219 and RHTO_03104)
   Note: Included by getModelFromHomology

21. Glutathione S-transferase 1 (EC 2.5.1.18) (GST-I)
   glutathione + RX -> HX + R-S-glutathione  (cytoplasm)
   Genes: RHTO_00710
   Note: Included by getModelFromHomology

22. glutathione gamma-glutamylaminopeptidase, EC 3.4.19.13
   glutathione + H2O -> L-cysteinylglycine + L-glutamate  (cytoplasm)
   Genes: RHTO_06762
   Note: Included by getModelFromHomology

23. glucose 6-phosphate dehydrogenase, EC 1.1.1.49
   D-glucose 6-phosphate + NADP(+) -> 6-O-phosphono-D-glucono-1,5-lactone + H+ + NADPH  (cytoplasm)
   Genes: RHTO_07853
   Note: Included by getModelFromHomology

24. isocitrate dehydrogenase (NADP), EC 1.1.1.42
   isocitrate + NADP(+) -> 2-oxoglutarate + CO2 + NADPH  (cytoplasm)
   Genes: RHTO_04315
   Note: Included by getModelFromHomology

25. phosphogluconate dehydrogenase, EC 1.1.1.44
   6-phospho-D-gluconate + NADP(+) -> CO2 + D-ribulose 5-phosphate + NADPH  (cytoplasm)
   Genes: RHTO_02788
   Note: Included by getModelFromHomology

26. Glutathione S-transferase omega-like 2 (EC 2.5.1.18) (Extracellular mutant protein 4) (Glutathione-dependent dehydroascorbate reductase) (EC 1.8.5.1)
   RX + glutathione -> HX + R-S-glutathione  (peroxisome)
   Genes: RHTO_00710
   Note: Included by getModelFromHomology

27. Cys-Gly metallodipeptidase DUG1 (EC 3.4.13.-) (Deficient in utilization of glutathione protein 1) (GSH degradosomal complex subunit DUG1)
   H2O + R-S-Cysteinylglycine -> L-glycine + S-Substituted L-cysteine  (cytoplasm)
   Genes: RHTO_06921
   Note: Included by getModelFromHomology

28. 5-oxo-L-proline amidohydrolase (ATP-hydrolysing), EC 3.5.2.9
   5-oxoproline + ATP + 2 H2O -> ADP + L-glutamate + phosphate  (cytoplasm)
   Genes: RHTO_02952 or RHTO_04009 or RHTO_04010 or RHTO_05313
   Note: Included by getModelFromHomology

29. glutathione oxidoreductase, EC 1.8.1.7
   glutathione disulfide + H+ + NADPH -> 2 glutathione + NADP(+)  (mitochondrion)
   Genes: RHTO_04201 and RHTO_03104
   Note: Included by getModelFromHomology

30. glutathione peroxidase, mitochondria
   2 glutathione + hydrogen peroxide -> glutathione disulfide + 2 H2O  (mitochondrion)
   Genes: RHTO_04201
   Note: Included by getModelFromHomology